combinedModel (diCenzo-Lab/011_2023_Soybean_FBA): Reactions with no subsystem (part 9 of 10)
Organism: an organism or community that the file does not name
1476 reactions and 5198 genes.

1173. Root R PYRROLINECARBREDUCT-RXN-NADP p
   Root_MNXM1617 + 2 Root_MNXM1 + Root_MNXM6 -> Root_MNXM114 + Root_MNXM5  (compartment p)
   Genes: Root_GN7V-47126 or Root_GN7V-56268

1174. Root R RXN-5282 p
   Root_MNXM1 + Root_MNXM4 + Root_MNXM6 + Root_Mg-PROTOPORPHYRIN-MONOMETHYL-ESTER -> Root_MNXM2 + Root_MNXM5 + Root_MNXM60922  (compartment p)
   Genes: Root_GN7V-65070 or Root_GN7V-67011 or Root_GN7V-47932 or Root_GN7V-64080

1175. Root R RXN0-5114 p
   Root_MNXM2 + Root_MNXM379 -> Root_MNXM53 + Root_MNXM9  (compartment p)
   Genes: Root_GN7V-61152 or Root_GN7V-64505

1176. Root R RXN0-2382 p
   Root_MNXM377 + Root_MNXM53 -> Root_MNXM2 + Root_MNXM94  (compartment p)
   Genes: Root_GN7V-56753 or Root_GN7V-56577 or Root_GN7V-63395 or Root_GN7V-49636 or Root_GN7V-59000 or Root_GN7V-53307 or Root_GN7V-43081 or Root_GN7V-50066

1177. Root R RXN1F-20 p
   Root_MNXM2 + Root_MNXM346 + Root_MNXM3 + Root_Mg+2 -> 3 Root_MNXM1 + Root_MNXM7 + Root_MNXM9 + Root_Mg-PROTOPORPHYRIN  (compartment p)
   Genes: Root_GN7V-42998 or Root_GN7V-47184 or Root_GN7V-47678 or Root_GN7V-50214 or Root_GN7V-51355 or Root_GN7V-53438 or Root_GN7V-56962 or Root_GN7V-58834 or Root_GN7V-59948 or Root_GN7V-63381 or Root_GN7V-64120

1178. Root R RXN-5283 p
   Root_MNXM1 + Root_MNXM4 + Root_MNXM60922 + Root_MNXM6 -> Root_MNXM1352 + 2 Root_MNXM2 + Root_MNXM5  (compartment p)
   Genes: Root_GN7V-65070 or Root_GN7V-67011 or Root_GN7V-47932 or Root_GN7V-64080

1179. Root R RXN-5284 p
   Root_MNXM1352 + Root_MNXM4 + Root_MNXM6 -> 2 Root_MNXM2 + Root_MNXM5 + Root_MNXM90438  (compartment p)
   Genes: Root_GN7V-65070 or Root_GN7V-67011 or Root_GN7V-47932 or Root_GN7V-64080

1180. Root R THRESYN-RXN p
   Root_MNXM1334 + Root_MNXM2 -> Root_MNXM142 + Root_MNXM9  (compartment p)
   Genes: Root_GN7V-43320 or Root_GN7V-56345 or Root_GN7V-61626

1181. Root R RXN1F-72 p
   Root_MNXM1 + Root_MNXM6 + Root_MNXM90438 -> Root_MNXM5 + Root_MNXM62503  (compartment p)

1182. Root R RXN1F-10 p
   Root_MNXM1 + Root_MNXM62503 + Root_MNXM6 -> Root_MNXM5 + Root_MNXM631  (compartment p)
   Genes: Root_GN7V-61955 or Root_GN7V-63065 or Root_GN7V-46454

1183. Root R RXN-7658 p
   Root_MNXM139 + Root_MNXM1 + Root_MNXM6 -> Root_MNXM5719 + Root_MNXM5  (compartment p)

1184. Root R RXN-7659 p
   Root_MNXM1 + Root_MNXM5719 + Root_MNXM6 -> Root_MNXM5946 + Root_MNXM5  (compartment p)

1185. Root R RXN-7660 p
   Root_MNXM1 + Root_MNXM5946 + Root_MNXM6 -> Root_MNXM5 + Root_MNXM903  (compartment p)

1186. Root R RXN-7800 p
   Root_MNXM1602 + Root_MNXM1 -> Root_MNXM13 + Root_MNXM404  (compartment p)

1187. Root R RXN-9531 p
   Root_MNXM1473 + Root_MNXM184 + Root_MNXM1 -> Root_MNXM13 + Root_MNXM28933 + Root_MNXM925  (compartment p)
   Genes: Root_GN7V-56671 or Root_GN7V-63542 or Root_GN7V-67204

1188. Root R RXN-9532 p
   Root_MNXM1 + Root_MNXM28933 + Root_MNXM6 -> Root_MNXM12844 + Root_MNXM5  (compartment p)

1189. Root R RXN-9533 p
   Root_MNXM12844 -> Root_MNXM23842 + Root_MNXM2  (compartment p)

1190. Root R RXN-9661 p
   Root_MNXM10 + Root_MNXM1 + Root_MNXM23842 -> Root_MNXM5723 + Root_MNXM8  (compartment p)
   Genes: Root_GN7V-46389 or Root_GN7V-45053 or Root_GN7V-40755 or Root_GN7V-51787

1191. Root R RXN-9535 p
   Root_MNXM184 + Root_MNXM1 + Root_MNXM5723 -> Root_MNXM13 + Root_MNXM26095 + Root_MNXM925  (compartment p)
   Genes: Root_GN7V-56671 or Root_GN7V-63542 or Root_GN7V-67204

1192. Root R RXN-9536 p
   Root_MNXM1 + Root_MNXM26095 + Root_MNXM6 -> Root_MNXM5 + Root_MNXM7733  (compartment p)

1193. Root R RXN-9537 p
   Root_MNXM7733 -> Root_MNXM24297 + Root_MNXM2  (compartment p)

1194. Root R RXN-9662 p
   Root_MNXM10 + Root_MNXM1 + Root_MNXM24297 -> Root_MNXM564 + Root_MNXM8  (compartment p)
   Genes: Root_GN7V-46389 or Root_GN7V-45053 or Root_GN7V-40755 or Root_GN7V-51787

1195. Root R RXN-9539 p
   Root_MNXM184 + Root_MNXM1 + Root_MNXM564 -> Root_MNXM13 + Root_MNXM4345 + Root_MNXM925  (compartment p)
   Genes: Root_GN7V-56671 or Root_GN7V-63542 or Root_GN7V-67204

1196. Root R RXN-9540 p
   Root_MNXM1 + Root_MNXM4345 + Root_MNXM6 -> Root_MNXM12847 + Root_MNXM5  (compartment p)

1197. Root R 4.2.1.61-RXN p
   Root_MNXM12847 -> Root_MNXM29072 + Root_MNXM2  (compartment p)

1198. Root R RXN-9663 p
   Root_MNXM10 + Root_MNXM1 + Root_MNXM29072 -> Root_MNXM844 + Root_MNXM8  (compartment p)
   Genes: Root_GN7V-46389 or Root_GN7V-45053 or Root_GN7V-40755 or Root_GN7V-51787

1199. Root R RXN-9632 p
   Root_MNXM1 + Root_MNXM40 + Root_MNXM844 -> Root_MNXM10102 + Root_MNXM12 + Root_MNXM13  (compartment p)

1200. Root R RXN-9633 p
   Root_MNXM10102 + Root_MNXM1 + Root_MNXM6 -> Root_MNXM12849 + Root_MNXM5  (compartment p)

1201. Root R RXN-9634 p
   Root_MNXM12849 -> Root_MNXM2573 + Root_MNXM2  (compartment p)

1202. Root R MALONYL-COA-ACP-TRANSACYL-RXN p
   Root_MNXM40 + Root_MNXM925 -> Root_MNXM12 + Root_MNXM184  (compartment p)
   Genes: Root_GN7V-66194 or Root_GN7V-52895 or Root_GN7V-62419

1203. Root R RXN-9660 p
   Root_MNXM10 + Root_MNXM1 + Root_MNXM6456 -> Root_MNXM1473 + Root_MNXM8  (compartment p)
   Genes: Root_GN7V-46389 or Root_GN7V-45053 or Root_GN7V-40755 or Root_GN7V-51787

1204. Root R RXN0-1461 p
   2 Root_MNXM1 + Root_MNXM410 + Root_MNXM4 -> 2 Root_MNXM13 + 2 Root_MNXM2 + Root_MNXM351  (compartment p)
   Genes: Root_GN7V-53535

1205. Root R PROTOPORGENOXI-RXN p
   Root_MNXM351 + 3 Root_MNXM4 -> 3 Root_MNXM22 + Root_MNXM346  (compartment p)
   Genes: Root_GN7V-66107 or Root_GN7V-43672 or Root_GN7V-55416 or Root_GN7V-57197

1206. Root R RXN0-884-NAD p
   Root_MNXM10 + Root_MNXM1 + Root_MNXM606 -> Root_MNXM132 + Root_MNXM2 + Root_MNXM8  (compartment p)
   Genes: Root_GN7V-51486 or Root_GN7V-58447

1207. Root R GPPSYN-RXN p
   Root_MNXM132 + Root_MNXM83 -> Root_MNXM100 + Root_MNXM11  (compartment p)
   Genes: Root_GN7V-64966 or Root_GN7V-42704 or Root_GN7V-44331 or Root_GN7V-45670 or Root_GN7V-45865 or Root_GN7V-50648 or Root_GN7V-56020 or Root_GN7V-60540 or Root_GN7V-60750

1208. Root R FPPSYN-RXN p
   Root_MNXM100 + Root_MNXM83 -> Root_MNXM11 + Root_MNXM34  (compartment p)
   Genes: Root_GN7V-42704 or Root_GN7V-50648 or Root_GN7V-56020 or Root_GN7V-60540 or Root_GN7V-60750

1209. Root R FARNESYLTRANSTRANSFERASE-RXN p
   Root_MNXM34 + Root_MNXM83 -> Root_MNXM11 + Root_MNXM139  (compartment p)
   Genes: Root_GN7V-62203 or Root_GN7V-54341 or Root_GN7V-49965 or Root_GN7V-51775 or Root_GN7V-53459 or Root_GN7V-63605 or Root_GN7V-50523 or Root_GN7V-62846 or Root_GN7V-61139 or Root_GN7V-47377

1210. Root R IPPISOM-RXN p
   Root_MNXM83 <-> Root_MNXM132  (compartment p)
   Genes: Root_GN7V-65186 or Root_GN7V-40787 or Root_GN7V-52738

1211. Root R SHIKIMATE-5-DEHYDROGENASE-RXN p
   Root_MNXM1 + Root_MNXM611 + Root_MNXM6 -> Root_MNXM5 + Root_MNXM602  (compartment p)
   Genes: Root_GN7V-58930 or Root_GN7V-59393 or Root_GN7V-52609 or Root_GN7V-63374 or Root_GN7V-64219

1212. Root R SHIKIMATE-KINASE-RXN p
   Root_MNXM3 + Root_MNXM602 -> Root_MNXM1265 + Root_MNXM1 + Root_MNXM7  (compartment p)
   Genes: Root_GN7V-65606 or Root_GN7V-45203 or Root_GN7V-45384 or Root_GN7V-49437 or Root_GN7V-60907 or Root_GN7V-64216

1213. Root R 2.5.1.19-RXN p
   Root_MNXM1265 + Root_MNXM73 -> Root_MNXM1365 + Root_MNXM9  (compartment p)
   Genes: Root_GN7V-40920 or Root_GN7V-63136

1214. Root R CHORISMATE-SYNTHASE-RXN p
   Root_MNXM1365 -> Root_MNXM337 + Root_MNXM9  (compartment p)
   Genes: Root_GN7V-44644 or Root_GN7V-61495

1215. Root R ANTHRANSYN-RXN p
   Root_MNXM337 + Root_MNXM37 -> Root_MNXM188 + Root_MNXM1 + Root_MNXM23 + Root_MNXM89557  (compartment p)
   Genes: Root_GN7V-45120 or Root_GN7V-56903 or Root_GN7V-56264 or Root_GN7V-48501 or Root_GN7V-54463 or Root_GN7V-60775 or Root_GN7V-64325

1216. Root R SULFATE-ADENYLYLTRANS-RXN p
   Root_MNXM1 + Root_MNXM3 + Root_MNXM58 -> Root_MNXM11 + Root_MNXM287  (compartment p)
   Genes: Root_GN7V-45513 or Root_GN7V-49196 or Root_GN7V-48687 or Root_GN7V-45934

1217. Root R UROGENDECARBOX-RXN p
   4 Root_MNXM1 + Root_MNXM414 -> 4 Root_MNXM13 + Root_MNXM410  (compartment p)
   Genes: Root_GN7V-57544 or Root_GN7V-43289 or Root_GN7V-54253 or Root_GN7V-54443

1218. Root R GLUTCYSLIG-RXN p
   Root_MNXM3 + Root_MNXM55 + Root_MNXM89557 -> Root_MNXM1 + Root_MNXM412 + Root_MNXM7 + Root_MNXM9  (compartment p)
   Genes: Root_GN7V-42793 or Root_GN7V-51445 or Root_GN7V-54360 or Root_GN7V-59722

1219. Root R PHOSGLYPHOS-RXN p
   Root_MNXM126 + Root_MNXM3 <-> Root_MNXM261 + Root_MNXM7  (compartment p)
   Genes: Root_GN7V-41144 or Root_GN7V-48188 or Root_GN7V-48876 or Root_GN7V-51855 or Root_GN7V-54103 or Root_GN7V-62886

1220. Root R PREPHENATE-TRANSAMINE-RXN p
   Root_MNXM20 + Root_MNXM696 <-> Root_MNXM503 + Root_MNXM89557  (compartment p)
   Genes: Root_GN7V-55492 or Root_GN7V-63780 or Root_GN7V-48344 or Root_GN7V-50509 or Root_GN7V-62172 or Root_GN7V-48800

1221. Root R CHORISMATEMUT-RXN p
   Root_MNXM337 <-> Root_MNXM503  (compartment p)
   Genes: Root_GN7V-45275 or Root_GN7V-45615 or Root_GN7V-46501 or Root_GN7V-48809 or Root_GN7V-52517 or Root_GN7V-54594 or Root_GN7V-55406 or Root_GN7V-58256 or Root_GN7V-63093 or Root_GN7V-64424

1222. Root R PSERTRANSAM-RXN p
   Root_MNXM541 + Root_MNXM89557 -> Root_MNXM20 + Root_MNXM379  (compartment p)
   Genes: Root_GN7V-66217 or Root_GN7V-40719 or Root_GN7V-59955 or Root_GN7V-62985

1223. Root R PABASYN-RXN p
   Root_MNXM337 + Root_MNXM37 -> Root_MNXM1458 + Root_MNXM89557  (compartment p)
   Genes: Root_GN7V-48385 or Root_GN7V-50284

1224. Root R ADCLY-RXN p
   Root_MNXM1458 -> Root_MNXM1 + Root_MNXM23 + Root_MNXM421  (compartment p)
   Genes: Root_GN7V-50730 or Root_GN7V-51044 or Root_GN7V-53933 or Root_GN7V-61985 or Root_GN7V-62312

1225. Root R RXN-Mg-PROTOPORPHYRIN-METHYLESTER-SYN p
   Root_MNXM16 + Root_Mg-PROTOPORPHYRIN -> Root_MNXM19 + Root_Mg-PROTOPORPHYRIN-MONOMETHYL-ESTER  (compartment p)
   Genes: Root_GN7V-66228 or Root_GN7V-61878 or Root_GN7V-63594

1226. Root R SERINE-O-ACETTRAN-RXN p
   Root_MNXM21 + Root_MNXM53 -> Root_MNXM12 + Root_MNXM418  (compartment p)
   Genes: Root_GN7V-44308 or Root_GN7V-44907 or Root_GN7V-51161 or Root_GN7V-52357 or Root_GN7V-53129 or Root_GN7V-54891 or Root_GN7V-55149 or Root_GN7V-57443 or Root_GN7V-62125 or Root_GN7V-63283 or Root_GN7V-63617 or Root_GN7V-63880

1227. Root R ACSERLY-RXN p
   Root_MNXM418 + Root_MNXM89582 -> Root_MNXM1 + Root_MNXM26 + Root_MNXM55  (compartment p)
   Genes: Root_GN7V-50667 or Root_GN7V-42479 or Root_GN7V-51730 or Root_GN7V-63511 or Root_GN7V-57535 or Root_GN7V-44668 or Root_GN7V-56155 or Root_GN7V-49692 or Root_GN7V-42488 or Root_GN7V-63010 or Root_GN7V-52588 or Root_GN7V-63498 or Root_GN7V-47216 or Root_GN7V-42587 or Root_GN7V-47574 or Root_GN7V-54571 or Root_GN7V-56201 or Root_GN7V-48837 or Root_GN7V-58988

1228. Root R F16ALDOLASE-RXN p
   Root_MNXM90006 <-> Root_MNXM74 + Root_MNXM77  (compartment p)
   Genes: Root_GN7V-64230 or Root_GN7V-58287 or Root_GN7V-51992 or Root_GN7V-61737 or Root_GN7V-51502 or Root_GN7V-56214 or Root_GN7V-58257 or Root_GN7V-50120 or Root_GN7V-55582 or Root_GN7V-48939 or Root_GN7V-48629 or Root_GN7V-52776 or Root_GN7V-44396 or Root_GN7V-52823 or Root_GN7V-40724

1229. Root R 1TRANSKETO-RXN p
   Root_MNXM271 + Root_MNXM74 <-> Root_MNXM186 + Root_MNXM722712  (compartment p)
   Genes: Root_GN7V-52131 or Root_GN7V-41794 or Root_GN7V-57735 or Root_GN7V-49313 or Root_GN7V-54496

1230. Root R 2TRANSKETO-RXN p
   Root_MNXM186 + Root_MNXM258 <-> Root_MNXM74 + Root_MNXM89621  (compartment p)

1231. Root R TRANSALDOL-RXN p
   Root_MNXM271 + Root_MNXM74 <-> Root_MNXM258 + Root_MNXM89621  (compartment p)
   Genes: Root_GN7V-52131 or Root_GN7V-41794 or Root_GN7V-66137 or Root_GN7V-43275 or Root_GN7V-44281 or Root_GN7V-47685 or Root_GN7V-48576 or Root_GN7V-49673 or Root_GN7V-53793 or Root_GN7V-58562 or Root_GN7V-59280 or Root_GN7V-60743 or Root_GN7V-63550 or Root_GN7V-64056

1232. Root R PGLUCISOM-RXN p
   Root_MNXM508 <-> Root_MNXM89621  (compartment p)
   Genes: Root_GN7V-56508 or Root_GN7V-49500 or Root_GN7V-43227 or Root_GN7V-59974 or Root_GN7V-47550

1233. Root R TRIOSEPISOMERIZATION-RXN p
   Root_MNXM74 <-> Root_MNXM77  (compartment p)
   Genes: Root_GN7V-41195 or Root_GN7V-43566 or Root_GN7V-43698 or Root_GN7V-44268 or Root_GN7V-44948 or Root_GN7V-49009

1234. Root R RIBULP3EPIM-RXN p
   Root_MNXM145 <-> Root_MNXM186  (compartment p)
   Genes: Root_GN7V-41309 or Root_GN7V-41776 or Root_GN7V-44965 or Root_GN7V-61836

1235. Root R PRPPSYN-RXN p
   Root_MNXM3 + Root_MNXM722712 -> Root_MNXM14 + Root_MNXM1 + Root_MNXM91  (compartment p)
   Genes: Root_GN7V-40519 or Root_GN7V-40545 or Root_GN7V-41199 or Root_GN7V-42011 or Root_GN7V-49448 or Root_GN7V-52088 or Root_GN7V-56598 or Root_GN7V-61153

1236. Root R ADENYL-KIN-RXN p
   Root_MNXM14 + Root_MNXM3 -> 2 Root_MNXM7  (compartment p)
   Genes: Root_GN7V-66511 or Root_GN7V-42186 or Root_GN7V-42576 or Root_GN7V-43034 or Root_GN7V-43101 or Root_GN7V-43222 or Root_GN7V-45076 or Root_GN7V-46322 or Root_GN7V-46627 or Root_GN7V-47378 or Root_GN7V-47649 or Root_GN7V-47889 or Root_GN7V-56104 or Root_GN7V-58443 or Root_GN7V-58456 or Root_GN7V-60018 or Root_GN7V-62314 or Root_GN7V-63430 or Root_GN7V-63706 or Root_GN7V-64152

1237. Root R RIB5PISOM-RXN p
   Root_MNXM722712 <-> Root_MNXM145  (compartment p)
   Genes: Root_GN7V-65029 or Root_GN7V-65221 or Root_GN7V-65586 or Root_GN7V-44832 or Root_GN7V-49691 or Root_GN7V-49897 or Root_GN7V-51962 or Root_GN7V-57111

1238. Root R PHOSPHORIBULOKINASE-RXN p
   Root_MNXM145 + Root_MNXM3 -> Root_MNXM1276 + Root_MNXM1 + Root_MNXM7  (compartment p)
   Genes: Root_GN7V-45042 or Root_GN7V-46588

1239. Root R ACETYL-COA-CARBOXYLTRANSFER-RXN p
   Root_MNXM21 + Root_MNXM3 + Root_MNXM60 -> Root_MNXM1 + Root_MNXM40 + Root_MNXM7 + Root_MNXM9  (compartment p)
   Genes: Root_GN7V-45360 or Root_GN7V-61331 or Root_GN7V-48703 or Root_GN7V-53174 or Root_GN7V-42384 or Root_GN7V-64177 or Root_GN7V-63156 or Root_GN7V-44892 or Root_GN7V-62788 or Root_GN7V-42756 or Root_GN7V-54808 or Root_GN7V-41209 or Root_GN7V-58839 or Root_GN7V-46696 or Root_GN7V-64824 or Root_GN7V-65108 or Root_GN7V-66203 or Root_GN7V-66686 or Root_GN7V-66858 or Root_GN7V-66982

1240. Root R AIRS-RXN p
   Root_MNXM3 + Root_MNXM568 -> Root_MNXM1 + Root_MNXM388 + Root_MNXM7 + Root_MNXM9  (compartment p)
   Genes: Root_GN7V-55901 or Root_GN7V-58031

1241. Root R ASPARTATEKIN-RXN p
   Root_MNXM3 + Root_MNXM42 -> Root_MNXM1177 + Root_MNXM7  (compartment p)
   Genes: Root_GN7V-42560 or Root_GN7V-43545 or Root_GN7V-44712 or Root_GN7V-49052 or Root_GN7V-54425 or Root_GN7V-60591 or Root_GN7V-64126

1242. Root R CMPKI-RXN p
   Root_MNXM31 + Root_MNXM3 -> Root_MNXM220 + Root_MNXM7  (compartment p)
   Genes: Root_GN7V-54701 or Root_GN7V-57850

1243. Root R GLY3KIN-RXN p
   Root_MNXM189 + Root_MNXM3 -> Root_MNXM126 + Root_MNXM1 + Root_MNXM7  (compartment p)
   Genes: Root_GN7V-41514 or Root_GN7V-45904

1244. Root R SAICARSYN-RXN p
   Root_MNXM3 + Root_MNXM42 + Root_MNXM507 -> Root_MNXM1 + Root_MNXM607 + Root_MNXM7 + Root_MNXM9  (compartment p)
   Genes: Root_GN7V-43873 or Root_GN7V-64051

1245. Root R AICARSYN-RXN p
   Root_MNXM607 -> Root_MNXM365 + Root_MNXM93  (compartment p)
   Genes: Root_GN7V-46458 or Root_GN7V-54955 or Root_GN7V-64295

1246. Root R AICARTRANSFORM-RXN p
   Root_MNXM237 + Root_MNXM365 -> Root_MNXM456 + Root_MNXM79  (compartment p)
   Genes: Root_GN7V-60094 or Root_GN7V-62502

1247. Root R IMPCYCLOHYDROLASE-RXN p
   Root_MNXM456 -> Root_MNXM125 + Root_MNXM2  (compartment p)
   Genes: Root_GN7V-60094 or Root_GN7V-62502

1248. Root R AMPSYN-RXN p
   Root_MNXM565 -> Root_MNXM14 + Root_MNXM93  (compartment p)
   Genes: Root_GN7V-46458 or Root_GN7V-54955 or Root_GN7V-64295

1249. Root R RXN-9655 p
   Root_MNXM7127 -> Root_MNXM2 + Root_MNXM6456  (compartment p)

1250. Root R RXN0-2381 p
   Root_MNXM866 -> Root_MNXM377 + Root_MNXM74  (compartment p)
   Genes: Root_GN7V-56753 or Root_GN7V-56577 or Root_GN7V-63395 or Root_GN7V-49636 or Root_GN7V-59000 or Root_GN7V-50066 or Root_GN7V-43081 or Root_GN7V-53307

1251. Root R 4.2.1.58-RXN p
   Root_MNXM91793 -> Root_MNXM2 + Root_MNXM8467  (compartment p)
   Genes: Root_GN7V-50499 or Root_GN7V-53944 or Root_GN7V-64691 or Root_GN7V-66817 or Root_GN7V-67236

1252. Root R CELLULOSE-SYNTHASE-UDP-FORMING-RXN c
   Root_UDP-GLUCOSE -> Root_MNXM17 + Root_MNXM1 + Root_MNXM4897  (cytosol)
   Genes: Root_GN7V-65475 or Root_GN7V-41012 or Root_GN7V-41082 or Root_GN7V-42567 or Root_GN7V-42790 or Root_GN7V-44026 or Root_GN7V-44174 or Root_GN7V-44503 or Root_GN7V-44858 or Root_GN7V-44897 or Root_GN7V-45176 or Root_GN7V-45179 or Root_GN7V-45264 or Root_GN7V-45639 or Root_GN7V-45903 or Root_GN7V-46533 or Root_GN7V-46755 or Root_GN7V-46950 or Root_GN7V-47758 or Root_GN7V-47877 or Root_GN7V-48070 or Root_GN7V-48115 or Root_GN7V-48358 or Root_GN7V-48919 or Root_GN7V-49792 or Root_GN7V-50888 or Root_GN7V-51037 or Root_GN7V-51192 or Root_GN7V-53794 or Root_GN7V-53955 or Root_GN7V-53987 or Root_GN7V-54811 or Root_GN7V-55070 or Root_GN7V-55747 or Root_GN7V-56222 or Root_GN7V-56713 or Root_GN7V-57147 or Root_GN7V-57756 or Root_GN7V-57979 or Root_GN7V-58575 or Root_GN7V-58597 or Root_GN7V-59794 or Root_GN7V-60258 or Root_GN7V-60543 or Root_GN7V-60598 or Root_GN7V-61318 or Root_GN7V-62414 or Root_GN7V-62938 or Root_GN7V-62964 or Root_GN7V-63045 or Root_GN7V-63252 or Root_GN7V-63476 or Root_GN7V-63528

1253. Root R DIAMINOPIMEPIM-RXN p
   Root_MNXM644 <-> Root_MNXM529  (compartment p)
   Genes: Root_GN7V-56552 or Root_GN7V-62720

1254. Root R IPPISOM-RXN c
   Root_MNXM83 <-> Root_MNXM132  (cytosol)
   Genes: Root_GN7V-65186 or Root_GN7V-40787 or Root_GN7V-52738

1255. Root R PHENYLALANINE-AMMONIA-LYASE-RXN c
   Root_MNXM97 -> Root_MNXM15 + Root_MNXM438  (cytosol)
   Genes: Root_GN7V-43974 or Root_GN7V-44073 or Root_GN7V-49999 or Root_GN7V-53008 or Root_GN7V-55390 or Root_GN7V-61343 or Root_GN7V-63379 or Root_GN7V-63870

1256. Root R PHOSPHOMEVALONATE-KINASE-RXN x
   Root_MNXM3 + Root_MNXM567 -> Root_MNXM689 + Root_MNXM7  (compartment x)
   Genes: Root_GN7V-52565 or Root_GN7V-63151

1257. Root R DIPHOSPHOMEVALONTE-DECARBOXYLASE-RXN x
   Root_MNXM3 + Root_MNXM689 -> Root_MNXM13 + Root_MNXM7 + Root_MNXM83 + Root_MNXM9  (compartment x)
   Genes: Root_GN7V-40834 or Root_GN7V-63310

1258. Root R IPPISOM-RXN x
   Root_MNXM83 <-> Root_MNXM132  (compartment x)
   Genes: Root_GN7V-65186 or Root_GN7V-40787 or Root_GN7V-52738

1259. Root R PRAISOM-RXN p
   Root_MNXM1489 <-> Root_MNXM1455  (compartment p)
   Genes: Root_GN7V-46890 or Root_GN7V-47929

1260. Root R RXN-14047 c
   Root_MNXM131 -> Root_MNXM162  (cytosol)
   Genes: Root_GN7V-65505 or Root_GN7V-65581 or Root_GN7V-66543 or Root_GN7V-66916 or Root_GN7V-60027 or Root_GN7V-52038 or Root_GN7V-56776 or Root_GN7V-58050 or Root_GN7V-55513 or Root_GN7V-42623 or Root_GN7V-46281 or Root_GN7V-54208 or Root_GN7V-56050 or Root_GN7V-58920

1261. Root R RXN-14301 c
   Root_MNXM61 -> Root_MNXM1454 + Root_MNXM1 + Root_MNXM652  (cytosol)
   Genes: Root_GN7V-46373 or Root_GN7V-57871 or Root_GN7V-42135 or Root_GN7V-64903 or Root_GN7V-66305

1262. Root R RXN-15121 c
   Root_MNXM1454 -> Root_MNXM145836  (cytosol)

1263. Root R RXN0-6491 c
   Root_MNXM176 + Root_MNXM252 -> Root_MNXM202 + Root_MNXM235  (cytosol)
   Genes: Root_GN7V-51930 or Root_GN7V-62675

1264. Root R RXNQT-4305 c
   Root_MNXM412 -> Root_MNXM55 + Root_MNXM722719  (cytosol)

1265. Root R THYMIDYLATESYN-RXN m
   Root_MNXM183 + Root_MNXM234 -> Root_MNXM257 + Root_MNXM281  (mitochondrion)
   Genes: Root_GN7V-54769 or Root_GN7V-59039 or Root_GN7V-62268 or Root_GN7V-62526 or Root_G-7081

1266. Root R DIHYDROFOLATEREDUCT-RXN m
   Root_MNXM1 + Root_MNXM281 + Root_MNXM6 -> Root_MNXM5 + Root_MNXM79  (mitochondrion)
   Genes: Root_G-7081 or Root_GN7V-65138 or Root_GN7V-66144 or Root_GN7V-67142 or Root_GN7V-62526 or Root_GN7V-59039 or Root_GN7V-54769 or Root_GN7V-62268 or Root_G-7081

1267. Root R ISOCITDEH-RXN m
   Root_MNXM162 + Root_MNXM5 <-> Root_MNXM13 + Root_MNXM20 + Root_MNXM6  (mitochondrion)
   Genes: Root_GN7V-41191 or Root_GN7V-41964 or Root_GN7V-49349 or Root_GN7V-50896 or Root_GN7V-54368 or Root_GN7V-59138

1268. Root R RXN0-5224 m
   Root_MNXM1 + Root_MNXM60 <-> Root_MNXM13 + Root_MNXM2  (mitochondrion)

1269. Root R ACONITATEDEHYDR-RXN m
   Root_MNXM131 <-> Root_MNXM2 + Root_MNXM813  (mitochondrion)
   Genes: Root_GN7V-65505 or Root_GN7V-65581 or Root_GN7V-66543 or Root_GN7V-66916 or Root_GN7V-42623 or Root_GN7V-46281 or Root_GN7V-52038 or Root_GN7V-54208 or Root_GN7V-55513 or Root_GN7V-56050 or Root_GN7V-56776 or Root_GN7V-58050 or Root_GN7V-58920 or Root_GN7V-60027

1270. Root R ACONITATEHYDR-RXN m
   Root_MNXM2 + Root_MNXM813 -> Root_MNXM162  (mitochondrion)
   Genes: Root_GN7V-52038 or Root_GN7V-58050 or Root_GN7V-56776 or Root_GN7V-60027 or Root_GN7V-42623 or Root_GN7V-55513 or Root_GN7V-65505 or Root_GN7V-65581 or Root_GN7V-66543 or Root_GN7V-66916 or Root_GN7V-46281 or Root_GN7V-54208 or Root_GN7V-56050 or Root_GN7V-58920

1271. Root R ISOCITRATE-DEHYDROGENASE-NAD+-RXN m
   Root_MNXM162 + Root_MNXM8 -> Root_MNXM10 + Root_MNXM13 + Root_MNXM20  (mitochondrion)
   Genes: Root_GN7V-46777 or Root_GN7V-50461 or Root_GN7V-50577 or Root_GN7V-53572 or Root_GN7V-59720 or Root_GN7V-63534

1272. Root R MALATE-DEH-RXN m
   Root_MNXM8 + Root_MNXM98 <-> Root_MNXM10 + Root_MNXM1 + Root_MNXM46  (mitochondrion)
   Genes: Root_GN7V-64411 or Root_GN7V-63744 or Root_GN7V-62670 or Root_GN7V-61234 or Root_GN7V-60222 or Root_GN7V-58493 or Root_GN7V-55246 or Root_GN7V-52413 or Root_GN7V-51674 or Root_GN7V-43584 or Root_GN7V-43515 or Root_GN7V-41749 or Root_GN7V-41749 or Root_GN7V-43515 or Root_GN7V-43584 or Root_GN7V-51674 or Root_GN7V-52413 or Root_GN7V-55246 or Root_GN7V-58493 or Root_GN7V-60222 or Root_GN7V-61234 or Root_GN7V-62670 or Root_GN7V-63744 or Root_GN7V-64411

1273. Root R NADH-DEHYDROG-A-RXN m
   Root_MNXM10 + Root_MNXM176 + 5 Root_MNXM1 -> Root_MNXM202 + Root_MNXM8 + 4 Root_Pumped-PROTON  (mitochondrion)
   Genes: Root_GN7V-61469 or Root_GN7V-43324 or Root_GN7V-51945 or Root_GN7V-53195 or Root_GN7V-51519 or Root_GN7V-60364 or Root_GN7V-64605 or Root_GN7V-64651 or Root_GN7V-64700 or Root_GN7V-64736 or Root_GN7V-64766 or Root_GN7V-64956 or Root_GN7V-65924 or Root_GN7V-66134 or Root_GN7V-66148 or Root_GN7V-66244 or Root_GN7V-66433 or Root_GN7V-66604 or Root_GN7V-66760 or Root_GN7V-66990 or Root_GN7V-67019 or Root_GN7V-67251 or Root_GN7V-41811 or Root_GN7V-41976 or Root_GN7V-42149 or Root_GN7V-42166 or Root_GN7V-42450 or Root_GN7V-42641 or Root_GN7V-42824 or Root_GN7V-42862 or Root_GN7V-43091 or Root_GN7V-43140 or Root_GN7V-44101 or Root_GN7V-44337 or Root_GN7V-44580 or Root_GN7V-44741 or Root_GN7V-44991 or Root_GN7V-45258 or Root_GN7V-45525 or Root_GN7V-45899 or Root_GN7V-46053 or Root_GN7V-46084 or Root_GN7V-46600 or Root_GN7V-47457 or Root_GN7V-47583 or Root_GN7V-48293 or Root_GN7V-48671 or Root_GN7V-50341 or Root_GN7V-51214 or Root_GN7V-51373 or Root_GN7V-52547 or Root_GN7V-52715 or Root_GN7V-52918 or Root_GN7V-53909 or Root_GN7V-53974 or Root_GN7V-54144 or Root_GN7V-55921 or Root_GN7V-56269 or Root_GN7V-56512 or Root_GN7V-56885 or Root_GN7V-57916 or Root_GN7V-57946 or Root_GN7V-58072 or Root_GN7V-58407 or Root_GN7V-58677 or Root_GN7V-59238 or Root_GN7V-59241 or Root_GN7V-60934 or Root_GN7V-60939 or Root_GN7V-60949 or Root_GN7V-61421 or Root_GN7V-62106 or Root_GN7V-62157 or Root_GN7V-62370 or Root_GN7V-62485 or Root_GN7V-62486 or Root_GN7V-62658 or Root_GN7V-62792 or Root_GN7V-63210 or Root_GN7V-63566 or Root_GN7V-63732 or Root_GN7V-63803 or Root_GN7V-64124 or Root_GN7V-64210

1274. Root R 1.10.2.2-RXN m
   2 Root_MNXM1 + Root_MNXM202 + 2 Root_MNXM230 -> Root_MNXM176 + 2 Root_MNXM746 + 4 Root_Pumped-PROTON  (mitochondrion)
   Genes: Root_GN7V-62533 or Root_GN7V-58054 or Root_GN7V-56641 or Root_GN7V-50242 or Root_GN7V-58854 or Root_GN7V-58656 or Root_GN7V-65609

1275. Root R 1.5.5.1-RXN m
   Root_MNXM176 + Root_MNXM2229 -> Root_MNXM1 + Root_MNXM202 + Root_MNXM53428  (mitochondrion)
   Genes: Root_GN7V-65935 or Root_GN7V-43893

1276. Root R CYTOCHROME-C-OXIDASE-RXN m
   8 Root_MNXM1 + Root_MNXM4 + 4 Root_MNXM746 -> 4 Root_MNXM230 + 2 Root_MNXM2 + 4 Root_Pumped-PROTON  (mitochondrion)
   Genes: Root_GN7V-64745 or Root_GN7V-64942 or Root_GN7V-65492 or Root_GN7V-66112 or Root_GN7V-66335 or Root_GN7V-66408 or Root_GN7V-67132 or Root_GN7V-40494 or Root_GN7V-43583 or Root_GN7V-44134 or Root_GN7V-48949 or Root_GN7V-52361 or Root_GN7V-55853 or Root_GN7V-57584 or Root_GN7V-58965 or Root_GN7V-61741

1277. Root R GALACTONOLACTONE-DEHYDROGENASE-RXN m
   Root_MNXM1085 + 2 Root_MNXM230 -> Root_MNXM129 + 3 Root_MNXM1 + 2 Root_MNXM746  (mitochondrion)
   Genes: Root_GN7V-51519 or Root_GN7V-60364

1278. Root R GLUTARYL-COA-DEHYDROG-RXN m
   Root_MNXM1 + Root_MNXM33 + Root_MNXM382 -> Root_MNXM38 + Root_MNXM981  (mitochondrion)

1279. Root R FAD reg m
   Root_MNXM176 + Root_MNXM38 -> Root_MNXM1 + Root_MNXM202 + Root_MNXM33  (mitochondrion)

1280. Root R H+ PPiase m
   Root_MNXM11 + Root_MNXM1 + Root_MNXM2 <-> 2 Root_MNXM9 + 2 Root_Pumped-PROTON  (mitochondrion)

1281. Root R Mitochondrial ATP Synthase m
   3 Root_MNXM7 + 3 Root_MNXM9 + 10 Root_Pumped-PROTON -> 7 Root_MNXM1 + 3 Root_MNXM2 + 3 Root_MNXM3  (mitochondrion)

1282. Root R RXN0-1134 m
   Root_Enzyme-N6-lipoyl-L-lysine + Root_MNXM1 + Root_MNXM23 -> Root_Enzyme-N6-S-acetyldihydrolipoyl-L-lysine + Root_MNXM13  (mitochondrion)
   Genes: Root_GN7V-66878 or Root_GN7V-40604 or Root_GN7V-41167 or Root_GN7V-42546 or Root_GN7V-42893 or Root_GN7V-43790 or Root_GN7V-47748 or Root_GN7V-53347 or Root_GN7V-55230 or Root_GN7V-58083 or Root_GN7V-60183 or Root_GN7V-60989 or Root_GN7V-61290 or Root_GN7V-61487 or Root_GN7V-62290 or Root_GN7V-63345 or Root_GN7V-63509

1283. Root R RXN0-1133 m
   Root_Enzyme-N6-S-acetyldihydrolipoyl-L-lysine + Root_MNXM12 -> Root_Enzyme-N6-dihydrolipoyl-L-lysine + Root_MNXM21  (mitochondrion)
   Genes: Root_GN7V-60478 or Root_GN7V-57659 or Root_GN7V-63380 or Root_GN7V-62858 or Root_GN7V-56825 or Root_GN7V-54436 or Root_GN7V-41574 or Root_GN7V-47075

1284. Root R RXN0-1132 m
   Root_Enzyme-N6-dihydrolipoyl-L-lysine + Root_MNXM8 -> Root_Enzyme-N6-lipoyl-L-lysine + Root_MNXM10 + Root_MNXM1  (mitochondrion)
   Genes: Root_GN7V-66877

1285. Root R RXN0-5330-(NAD) m
   Root_MNXM10 + Root_MNXM176 + Root_MNXM1 -> Root_MNXM202 + Root_MNXM8  (mitochondrion)
   Genes: Root_GN7V-58428 or Root_GN7V-45650 or Root_GN7V-63423 or Root_GN7V-44520 or Root_GN7V-62194 or Root_GN7V-62049 or Root_GN7V-43963 or Root_GN7V-43845 or Root_GN7V-55833 or Root_GN7V-61933 or Root_GN7V-42805 or Root_GN7V-41653 or Root_GN7V-47605 or Root_GN7V-53288 or Root_GN7V-64914 or Root_GN7V-64985 or Root_GN7V-65231 or Root_GN7V-65255 or Root_GN7V-65277 or Root_GN7V-65322 or Root_GN7V-65435 or Root_GN7V-65471 or Root_GN7V-66053 or Root_GN7V-66880

1286. Root R 2-KETO-ADIPATE-DEHYDROG-RXN m
   Root_MNXM12 + Root_MNXM263 + Root_MNXM8 -> Root_MNXM10 + Root_MNXM13 + Root_MNXM382  (mitochondrion)

1287. Root R 2KETO-4METHYL-PENTANOATE-DEHYDROG-RXN m
   Root_MNXM12 + Root_MNXM404 + Root_MNXM8 -> Root_MNXM10 + Root_MNXM13 + Root_MNXM471  (mitochondrion)
   Genes: Root_GN7V-45148 or Root_GN7V-60634 or Root_GN7V-54381 or Root_GN7V-47835 or Root_GN7V-59495 or Root_GN7V-53108

1288. Root R RXN0-2301 m
   Root_MNXM1 + Root_MNXM471 + Root_MNXM53428 -> Root_MNXM2229 + Root_MNXM389  (mitochondrion)
   Genes: Root_GN7V-51206 or Root_GN7V-41755

1289. Root R METHYLCROTONYL-COA-CARBOXYLASE-RXN m
   Root_MNXM389 + Root_MNXM3 + Root_MNXM60 -> Root_MNXM1 + Root_MNXM7 + Root_MNXM91417 + Root_MNXM9  (mitochondrion)
   Genes: Root_GN7V-56179 or Root_GN7V-56544 or Root_GN7V-58981 or Root_GN7V-60185

1290. Root R RXN0-5330-(NADP) m
   Root_MNXM176 + Root_MNXM1 + Root_MNXM6 -> Root_MNXM202 + Root_MNXM5  (mitochondrion)
   Genes: Root_GN7V-58428 or Root_GN7V-45650 or Root_GN7V-63423 or Root_GN7V-44520 or Root_GN7V-62194 or Root_GN7V-62049 or Root_GN7V-43963 or Root_GN7V-43845 or Root_GN7V-55833 or Root_GN7V-61933 or Root_GN7V-42805 or Root_GN7V-41653 or Root_GN7V-47605 or Root_GN7V-53288 or Root_GN7V-64914 or Root_GN7V-64985 or Root_GN7V-65231 or Root_GN7V-65255 or Root_GN7V-65277 or Root_GN7V-65322 or Root_GN7V-65435 or Root_GN7V-65471 or Root_GN7V-66053 or Root_GN7V-66880

1291. Root R SPONTPRO-RXN m
   Root_MNXM1617 + Root_MNXM1 + Root_MNXM2 <-> Root_MNXM245  (mitochondrion)

1292. Root R ORNITHINE-GLU-AMINOTRANSFORASE-RXN m
   Root_MNXM20 + Root_MNXM89689 <-> Root_MNXM245 + Root_MNXM89557  (mitochondrion)

1293. Root R ASPAMINOTRANS-RXN m
   Root_MNXM20 + Root_MNXM42 <-> Root_MNXM46 + Root_MNXM89557  (mitochondrion)
   Genes: Root_GN7V-55492 or Root_GN7V-63780 or Root_GN7V-48344 or Root_GN7V-50509 or Root_GN7V-62172 or Root_GN7V-48800 or Root_GN7V-43846 or Root_GN7V-49869 or Root_GN7V-49377 or Root_GN7V-47897 or Root_GN7V-47759 or Root_GN7V-47635 or Root_GN7V-61625 or Root_GN7V-50050 or Root_GN7V-42854 or Root_GN7V-64674

1294. Root R CITSYN-RXN m
   Root_MNXM21 + Root_MNXM2 + Root_MNXM46 -> Root_MNXM12 + Root_MNXM131 + Root_MNXM1  (mitochondrion)
   Genes: Root_GN7V-42225 or Root_GN7V-43588 or Root_GN7V-44230 or Root_GN7V-52388 or Root_GN7V-58812 or Root_GN7V-61844

1295. Root R 2OXOGLUTARATEDEH-RXN m
   Root_MNXM12 + Root_MNXM20 + Root_MNXM8 -> Root_MNXM10 + Root_MNXM13 + Root_MNXM92  (mitochondrion)

1296. Root R SUCCCOASYN-RXN m
   Root_MNXM12 + Root_MNXM25 + Root_MNXM3 <-> Root_MNXM7 + Root_MNXM92 + Root_MNXM9  (mitochondrion)
   Genes: Root_GN7V-46446 or Root_GN7V-46353 or Root_GN7V-63451 or Root_GN7V-42688 or Root_GN7V-64990 or Root_GN7V-66676

1297. Root R ACETYL-COA-ACETYLTRANSFER-RXN m
   2 Root_MNXM21 <-> Root_MNXM12 + Root_MNXM133  (mitochondrion)
   Genes: Root_GN7V-51440 or Root_GN7V-48250 or Root_GN7V-47291 or Root_GN7V-40728

1298. Root R ACTCOA m
   Root_MNXM154 + Root_MNXM21 <-> Root_MNXM133 + Root_MNXM26  (mitochondrion)

1299. Root R BRANCHED-CHAINAMINOTRANSFERLEU-RXN m
   Root_MNXM140 + Root_MNXM20 <-> Root_MNXM404 + Root_MNXM89557  (mitochondrion)
   Genes: Root_GN7V-58225 or Root_GN7V-60402 or Root_GN7V-44799 or Root_GN7V-49177 or Root_GN7V-55037 or Root_GN7V-52377 or Root_GN7V-50553 or Root_GN7V-55183 or Root_GN7V-60034 or Root_GN7V-64082 or Root_GN7V-42853 or Root_GN7V-66781 or Root_GN7V-55135 or Root_GN7V-61045

1300. Root R DIHYDROFOLATESYNTH-RXN m
   Root_MNXM3 + Root_MNXM722728 + Root_MNXM89557 -> Root_MNXM1 + Root_MNXM281 + Root_MNXM7 + Root_MNXM9  (mitochondrion)
   Genes: Root_GN7V-48616 or Root_GN7V-53851

1301. Root R GLUTAMATE-DEHYDROGENASE-RXN m
   Root_MNXM2 + Root_MNXM89557 + Root_MNXM8 -> Root_MNXM10 + Root_MNXM15 + Root_MNXM1 + Root_MNXM20  (mitochondrion)
   Genes: Root_GN7V-53809 or Root_GN7V-45912 or Root_GN7V-63547 or Root_GN7V-50276 or Root_GN7V-42302 or Root_GN7V-61333 or Root_GN7V-43745 or Root_GN7V-63988

1302. Root R GLUTAMINESYN-RXN m
   Root_MNXM15 + Root_MNXM3 + Root_MNXM89557 -> Root_MNXM1 + Root_MNXM37 + Root_MNXM7 + Root_MNXM9  (mitochondrion)
   Genes: Root_GN7V-47920 or Root_GN7V-50185 or Root_GN7V-50283 or Root_GN7V-53236 or Root_GN7V-55666 or Root_GN7V-56667 or Root_GN7V-56833 or Root_GN7V-56947 or Root_GN7V-57534 or Root_GN7V-60144 or Root_GN7V-61211 or Root_GN7V-61885 or Root_GN7V-63540 or Root_GN7V-63589

1303. Root R GABATRANSAM-RXN m
   Root_MNXM192 + Root_MNXM20 -> Root_MNXM172 + Root_MNXM89557  (mitochondrion)
   Genes: Root_GN7V-44898 or Root_GN7V-43999 or Root_GN7V-42516

1304. Root R SUCCINATE-SEMIALDEHYDE-DEHYDROGENASE-RXN m
   Root_MNXM172 + Root_MNXM2 + Root_MNXM8 -> Root_MNXM10 + 2 Root_MNXM1 + Root_MNXM25  (mitochondrion)
   Genes: Root_GN7V-65511 or Root_GN7V-41607 or Root_GN7V-44690 or Root_GN7V-45074 or Root_GN7V-49336 or Root_GN7V-61017

1305. Root R SUCCINATE-DEHYDROGENASE-UBIQUINONE-RXN m
   Root_MNXM176 + Root_MNXM25 -> Root_MNXM202 + Root_MNXM93  (mitochondrion)
   Genes: Root_GN7V-65585 or Root_GN7V-66774 or Root_GN7V-66813 or Root_GN7V-66886 or Root_GN7V-40883 or Root_GN7V-41030 or Root_GN7V-41904 or Root_GN7V-43189 or Root_GN7V-43280 or Root_GN7V-44584 or Root_GN7V-49820 or Root_GN7V-51034 or Root_GN7V-54196 or Root_GN7V-59074 or Root_GN7V-63624

1306. Root R FUMHYDR-RXN m
   Root_MNXM2 + Root_MNXM93 -> Root_MNXM98  (mitochondrion)
   Genes: Root_GN7V-66579 or Root_GN7V-57502 or Root_GN7V-60779 or Root_GN7V-63142

1307. Root R METHYLGLUTACONYL-COA-HYDRATASE-RXN m
   Root_MNXM2 + Root_MNXM91417 -> Root_MNXM197  (mitochondrion)
   Genes: Root_GN7V-49798 or Root_GN7V-54738

1308. Root R HYDROXYMETHYLGLUTARYL-COA-LYASE-RXN m
   Root_MNXM197 -> Root_MNXM154 + Root_MNXM21  (mitochondrion)
   Genes: Root_GN7V-45265 or Root_GN7V-53645 or Root_GN7V-56523 or Root_GN7V-61095 or Root_GN7V-62477

1309. Root R SERINE-O-ACETTRAN-RXN m
   Root_MNXM21 + Root_MNXM53 -> Root_MNXM12 + Root_MNXM418  (mitochondrion)
   Genes: Root_GN7V-44308 or Root_GN7V-44907 or Root_GN7V-51161 or Root_GN7V-52357 or Root_GN7V-53129 or Root_GN7V-54891 or Root_GN7V-55149 or Root_GN7V-57443 or Root_GN7V-62125 or Root_GN7V-63283 or Root_GN7V-63617 or Root_GN7V-63880

1310. Root R ACSERLY-RXN m
   Root_MNXM418 + Root_MNXM89582 -> Root_MNXM1 + Root_MNXM26 + Root_MNXM55  (mitochondrion)
   Genes: Root_GN7V-50667 or Root_GN7V-42479 or Root_GN7V-51730 or Root_GN7V-63511 or Root_GN7V-57535 or Root_GN7V-44668 or Root_GN7V-56155 or Root_GN7V-49692 or Root_GN7V-42488 or Root_GN7V-63010 or Root_GN7V-52588 or Root_GN7V-63498 or Root_GN7V-47216 or Root_GN7V-42587 or Root_GN7V-47574 or Root_GN7V-54571 or Root_GN7V-56201 or Root_GN7V-48837 or Root_GN7V-58988

1311. Root R RXN66-3 m
   Root_MNXM2 + Root_MNXM75 + Root_MNXM8 -> Root_MNXM10 + 2 Root_MNXM1 + Root_MNXM26  (mitochondrion)
   Genes: Root_GN7V-61820 or Root_GN7V-52123 or Root_GN7V-51587 or Root_GN7V-51236 or Root_GN7V-44597 or Root_GN7V-60209 or Root_GN7V-61964 or Root_GN7V-49137 or Root_GN7V-43049

1312. Root R ADENYL-KIN-RXN m
   Root_MNXM14 + Root_MNXM3 -> 2 Root_MNXM7  (mitochondrion)
   Genes: Root_GN7V-66511 or Root_GN7V-42186 or Root_GN7V-42576 or Root_GN7V-43034 or Root_GN7V-43101 or Root_GN7V-43222 or Root_GN7V-45076 or Root_GN7V-46322 or Root_GN7V-46627 or Root_GN7V-47378 or Root_GN7V-47649 or Root_GN7V-47889 or Root_GN7V-56104 or Root_GN7V-58443 or Root_GN7V-58456 or Root_GN7V-60018 or Root_GN7V-62314 or Root_GN7V-63430 or Root_GN7V-63706 or Root_GN7V-64152

1313. Root R H2PTERIDINEPYROPHOSPHOKIN-RXN m
   Root_MNXM3 + Root_MNXM937 -> Root_MNXM1160 + Root_MNXM14 + Root_MNXM1  (mitochondrion)
   Genes: Root_GN7V-55034 or Root_GN7V-46711

1314. Root R H2PTEROATESYNTH-RXN m
   Root_MNXM1160 + Root_MNXM421 -> Root_MNXM11 + Root_MNXM722728  (mitochondrion)

1315. Root R PROLINE-DEHYDROGENASE m
   Root_MNXM114 + Root_MNXM53428 -> Root_MNXM1617 + Root_MNXM2229  (mitochondrion)

1316. Nodule R ALANINE-AMINOTRANSFERASE-RXN x
   Nodule_MNXM20 + Nodule_MNXM32 <-> Nodule_MNXM23 + Nodule_MNXM89557  (compartment x)
   Genes: Nodule_GN7V-64082

1317. Nodule R ALANINE--GLYOXYLATE-AMINOTRANSFERASE-RXN x
   Nodule_MNXM32 + Nodule_MNXM69 <-> Nodule_MNXM23 + Nodule_MNXM29  (compartment x)
   Genes: Nodule_GN7V-45255

1318. Nodule R GLYCINE-AMINOTRANSFERASE-RXN x
   Nodule_MNXM20 + Nodule_MNXM29 <-> Nodule_MNXM69 + Nodule_MNXM89557  (compartment x)
   Genes: Nodule_GN7V-45255